One subsystem of Path2Models BMID000000142330, a genome-scale metabolic model of Bacillus thuringiensis MC28: 3 reactions and 5 genes.
The model assigns no subsystems; reactions are grouped by the KEGG pathway of their KEGG reaction, so a group may be only a fragment of its pathway. Arrows are two-way because the pipeline did not curate directions.

- CoA + acetoacetyl-CoA(4-) ⇌ 2 acetyl-CoA(4-) in the intracellular. Acetyl-CoA:acetyl-CoA C-acetyltransferase (EC 2.3.1.16, 2.3.1.9), encoded by MC28_2773 or MC28_3314 or MC28_4580. KEGG R00238.
- acetoacetate + acetyl-CoA(4-) ⇌ (3S)-3-hydroxy-3-methylglutaryl-CoA(5-) in the intracellular. (S)-3-hydroxy-3-methylglutaryl-CoA acetoacetate-lyase (acetyl-CoA-forming) (EC 4.1.3.4), encoded by MC28_1732. KEGG R01360.
- (R)-3-hydroxybutanoate + NAD(+) ⇌ H(+) + NADH(2-) + acetoacetate in the intracellular. (R)-3-Hydroxybutanoate:NAD+ oxidoreductase (EC 1.1.1.30), encoded by MC28_3322. KEGG R01361.

Genes: MC28_2773, MC28_3314, MC28_4580, MC28_1732, MC28_3322

Subsystem: Synthesis and degradation of ketone bodies